Cardiolipin Biosynthesis CL(14:1(9Z)/18:2(9Z,12Z)/20:1(11Z)/20:4(5Z,8Z,11Z,14Z)) (SMP0097566, PW098589)

Organism: Drosophila melanogaster
Category: Metabolite Pathway / Metabolic

Summary
Cardiolipin (CL) is an important component of the inner mitochondrial membrane where it constitutes about 20% of the total lipid composition. It is essential for the optimal function of numerous enzymes that are involved in mitochondrial energy metabolism (Wikipedia). Cardiolipin biosynthesis occurs mainly in the mitochondria, but there also exists an alternative synthesis route for CDP-diacylglycerol that takes place in the endoplasmic reticulum. This second route may supplement this pathway. All membrane-localized enzymes are coloured dark green in the image. First, dihydroxyacetone phosphate (or glycerone phosphate) from glycolysis is used by the cytosolic enzyme glycerol-3-phosphate dehydrogenase [NAD(+)] to synthesize sn-glycerol 3-phosphate. Second, the mitochondrial outer membrane enzyme glycerol-3-phosphate acyltransferase esterifies an acyl-group to the sn-1 position of sn-glycerol 3-phosphate to form 1-acyl-sn-glycerol 3-phosphate (lysophosphatidic acid or LPA). Third, the enzyme 1-acyl-sn-glycerol-3-phosphate acyltransferase converts LPA into phosphatidic acid (PA or 1,2-diacyl-sn-glycerol 3-phosphate) by esterifying an acyl-group to the sn-2 position of the glycerol backbone. PA is then transferred to the inner mitochondrial membrane to continue cardiolipin synthesis. Fourth, magnesium-dependent phosphatidate cytidylyltransferase catalyzes the conversion of PA into CDP-diacylglycerol. Fifth, CDP-diacylglycerol--glycerol-3-phosphate 3-phosphatidyltransferase synthesizes phosphatidylglycerophosphate (PGP). Sixth, phosphatidylglycerophosphatase and protein-tyrosine phosphatase dephosphorylates PGP to form phosphatidylglycerol (PG). Last, cardiolipin synthase catalyzes the synthesis of cardiolipin by transferring a phosphatidyl group from a second CDP-diacylglycerol to PG. It requires a divalent metal cation cofactor.

Proteins
Phosphatidate cytidylyltransferase (CdsA-RA, B6IDT4); BcDNA.GH07066 (mino, Q9Y137); 1-acyl-sn-glycerol-3-phosphate acyltransferase (Agpat1, Q9VYJ4); Glycerol-3-phosphate dehydrogenase [NAD(+)], cytoplasmic (Gpdh, Q9VML0); CDP-diacylglycerol--glycerol-3-phosphate 3-phosphatidyltransferase (PL D, Q9VE36); Phosphatidylglycerophosphatase and protein-tyrosine phosphatase 1 (PTPMT1, Q9VCI6); Probable cardiolipin synthase (CMP-forming) (CLS, Q9VBN4)

Metabolites
CDP-DG(14:1(9Z)/18:2(9Z,12Z)); CDP-DG(20:1(11Z)/20:4(5Z,8Z,11Z,14Z)); CL(14:1(9Z)/18:2(9Z,12Z)/20:1(11Z)/20:4(5Z,8Z,11Z,14Z)); Coenzyme A; Cytidine monophosphate; Cytidine triphosphate; Dihydroxyacetone phosphate; Glycerol 3-phosphate; Hydrogen Ion; LPA(14:1(9Z)/0:0); Linoleoyl-CoA; Myristoleoyl-CoA; NAD; NADH; PA(14:1(9Z)/18:2(9Z,12Z)); PG(14:1(9Z)/18:2(9Z,12Z)); PGP(14:1(9Z)/18:2(9Z,12Z)); Phosphate; Pyrophosphate; Water

Reactions and transport
1. NADH + Dihydroxyacetone phosphate + Hydrogen Ion => NAD + Glycerol 3-phosphate; catalyst: Glycerol-3-phosphate dehydrogenase [NAD(+)], cytoplasmic (Gpdh)
2. Myristoleoyl-CoA + Glycerol 3-phosphate => Coenzyme A + LPA(14:1(9Z)/0:0); catalyst: BcDNA.GH07066 (mino)
3. Linoleoyl-CoA + LPA(14:1(9Z)/0:0) => Coenzyme A + PA(14:1(9Z)/18:2(9Z,12Z)); catalyst: 1-acyl-sn-glycerol-3-phosphate acyltransferase (Agpat1)
4. Transport: PA(14:1(9Z)/18:2(9Z,12Z)) [Mitochondrial Outer Membrane] => PA(14:1(9Z)/18:2(9Z,12Z)) [Mitochondrial Inner Membrane]
5. Cytidine triphosphate + PA(14:1(9Z)/18:2(9Z,12Z)) => CDP-DG(14:1(9Z)/18:2(9Z,12Z)) + Pyrophosphate; catalyst: Phosphatidate cytidylyltransferase (CdsA-RA); EC 2.7.7.41
6. CDP-DG(14:1(9Z)/18:2(9Z,12Z)) + Glycerol 3-phosphate => Cytidine monophosphate + PGP(14:1(9Z)/18:2(9Z,12Z)); catalyst: CDP-diacylglycerol--glycerol-3-phosphate 3-phosphatidyltransferase (PL D); EC 2.7.8.5
7. Water + PGP(14:1(9Z)/18:2(9Z,12Z)) => PG(14:1(9Z)/18:2(9Z,12Z)) + Phosphate; catalyst: Phosphatidylglycerophosphatase and protein-tyrosine phosphatase 1 (PTPMT1)
8. PG(14:1(9Z)/18:2(9Z,12Z)) + CDP-DG(20:1(11Z)/20:4(5Z,8Z,11Z,14Z)) => Cytidine monophosphate + CL(14:1(9Z)/18:2(9Z,12Z)/20:1(11Z)/20:4(5Z,8Z,11Z,14Z)); catalyst: Probable cardiolipin synthase (CMP-forming) (CLS)

Linked pathways
Glycolysis via Dihydroxyacetone phosphate

References
PMID 21676256, PMID 22409430, PMID 21985965, PMID 10731132, PMID 12537568, PMID 12537572